Alternate Carbon Metabolism in Helicobacter hepaticus ATCC 51449
Subsystem of EMBL GEMs Helicobacter hepaticus ATCC 51449, a genome-scale metabolic model of Helicobacter hepaticus ATCC 51449. It holds 24 reactions and 13 genes.
The model file names no subsystems; reactions are grouped by the subsystem or pathway that their identifiers have in BiGG, VMH, KEGG or MetaCyc, so a group may be only a fragment of its pathway.

reaction | equation | compartment | EC | gene rule | PMID
A5PISO: Arabinose-5-phosphate isomerase | D-Ribulose 5-phosphate <-> D-Arabinose 5-phosphate | cytosol | 5.3.1.13 | WP_011116012.1 | -
ACNML: N-Acetylneuraminate lyase | N-Acetylneuraminate -> N-Acetyl-D-mannosamine + Pyruvate | cytosol | 4.1.3.3 | - | -
AMANK: N-acetyl-D-mannosamine kinase | N-Acetyl-D-mannosamine + ATP -> N-Acetyl-D-mannosamine 6-phosphate + ADP + H+ | cytosol | 2.7.1.60 | - | -
AMANAPEr: N-acetylmannosamine 6-phosphate epimerase | N-Acetyl-D-mannosamine 6-phosphate <-> N-Acetyl-D-glucosamine 6-phosphate | cytosol | 5.1.3.9 | - | -
MCITL2: Methylisocitrate lyase | Methylisocitrate <-> Pyruvate + Succinate | cytosol | 4.1.3.30 | WP_011115239.1 | -
CDGUNPD: 3,5-cyclic-nucleotide phosphodiesterase | H2O + Cyclic diguanosine monophosphate -> H+ + 5-Phosphoguanylyl(3->5)guanosine | cytosol | - | WP_011116495.1 | -
DTARTD: D(-)-tartrate dehydratase | D-tartrate -> H2O + Oxaloacetate | cytosol | 4.2.1.81 | - | -
MCITS: 2-methylcitrate synthase | H2O + Oxaloacetate + Propanoyl-CoA -> 2-Methylcitrate + CoA + H+ | cytosol | 2.3.3.5 | WP_011115240.1 | -
MCITD: 2-methylcitrate dehydratase | 2-Methylcitrate -> Cis-2-Methylaconitate + H2O | cytosol | 4.2.1.79 | WP_011115241.1 | -
MICITDr: 2-methylisocitrate dehydratase | Cis-2-Methylaconitate + H2O <-> Methylisocitrate | cytosol | 4.2.1.99 | - | -
FFSD: Beta-fructofuranosidase | H2O + Sucrose 6-phosphate -> D-Fructose + D-Glucose 6-phosphate | cytosol | 3.2.1.26 | - | -
HEX7: Hexokinase (D-fructose:ATP) | ATP + D-Fructose -> ADP + D-Fructose 6-phosphate + H+ | cytosol | 2.7.1.4 | - | -
MAN6PI: Mannose-6-phosphate isomerase | D-Mannose 6-phosphate <-> D-Fructose 6-phosphate | cytosol | 5.3.1.8 | WP_011115517.1 | -
PGMT: Phosphoglucomutase | D-Glucose 1-phosphate <-> D-Glucose 6-phosphate | cytosol | 5.4.2.5 | - | -
G2PP: Glycerol-2-phosphate phosphatase | Glycerol 2-phosphate + H2O -> Glycerol + Phosphate | cytosol | 3.1.3.19 | WP_011116079.1 | -
G3PD2: Glycerol-3-phosphate dehydrogenase (NADP) | Glycerol 3-phosphate + NADP+ <-> Dihydroxyacetone phosphate + H+ + NADPH | cytosol | 1.1.1.94 | WP_011115636.1 | -
GALKr: Galactokinase | ATP + D-Galactose <-> ADP + Alpha-D-Galactose 1-phosphate + H+ | cytosol | 2.7.1.6 | - | -
GUR1PPpp: Glucuronate 1-phosphate phosphatase (periplasm) | D-Glucuronate 1-phosphate + H2O -> D-Glucuronate + Phosphate | periplasm | - | - | -
PMANM: Phosphomannomutase | D-Mannose 1-phosphate <-> D-Mannose 6-phosphate | cytosol | 5.4.2.8 | WP_083750360.1 | -
PTA2: Phosphate acetyltransferase | Phosphate + Propanoyl-CoA -> CoA + Propanoyl phosphate | cytosol | 2.3.1.8 | WP_011116149.1 | -
PPAKr: Propionate kinase | ADP + Propanoyl phosphate <-> ATP + Propionate (n-C3:0) | cytosol | 2.7.2.15 | WP_011116148.1 | -
TREHpp: Alpha,alpha-trehalase (periplasm) | H2O + Trehalose -> 2 D-Glucose | periplasm | 3.2.1.28 | - | -
UDPG4E: UDPglucose 4-epimerase | UDPglucose <-> UDPgalactose | cytosol | 5.1.3.2 | WP_011115222.1 or WP_034367041.1 | -
UDPGPpp: UDPglucose pyrophosphohydrolase | H2O + UDPglucose -> D-Glucose 1-phosphate + 2 H+ + UMP | periplasm | 3.6.1.9 | - | -

Genes: WP_011116012.1, WP_011116495.1, WP_011116079.1, WP_011115636.1, WP_011115517.1, WP_011115241.1, WP_011115239.1, WP_011115240.1, WP_083750360.1, WP_011116148.1, WP_011116149.1, WP_011115222.1, WP_034367041.1